GCA_000742135.1 (dienerlab/2026_strain_course): sucrose degradation I (sucrose phosphotransferase)
Organism: an organism or community that the file does not name
3 reactions and 2 genes.

1. ATP:D-fructose 6-phosphotransferase, EC 2.7.1.1, 2.7.1.2
   ATP + D-Fructose => H+ + ADP + D-fructose-6-phosphate  (cytosol)
   Genes: KN046818_1_1051 or KN046818_1_3863

2. ATP:D-fructose 6-phosphotransferase, EC 2.7.1.1, 2.7.1.2
   ATP + D-Fructose => H+ + ADP + 6-O-phosphonato-beta-D-fructofuranose  (cytosol)
   Genes: KN046818_1_1051 or KN046818_1_3863

3. ATP:D-fructose 6-phosphotransferase, EC 2.7.1.1, 2.7.1.2
   ATP + FRUCTOSE => H+ + ADP + 6-O-phosphonato-beta-D-fructofuranose  (cytosol)
   Genes: KN046818_1_1051 or KN046818_1_3863